L-tyrosine biosynthesis I in an organism or community that the file does not name
Subsystem of bin_009 (David-Lee86/min-com-choc), a genome-scale metabolic model of an organism or community that the file does not name. It holds 3 reactions and 6 genes.

- chorismate => prephenate in the cytosol. Chorismate pyruvatemutase, encoded by bin_009_contig12_118860_119699_+.
- prephenate + NAD+ => 3-(4-hydroxyphenyl)pyruvate + CO2 + NADH in the cytosol. Prephenate:NAD+ oxidoreductase(decarboxylating), encoded by bin_009_contig20_25800_26729_+.
- L-tyrosine + 2-oxoglutarate <=> 3-(4-hydroxyphenyl)pyruvate + L-glutamate in the cytosol. L-Tyrosine:2-oxoglutarate aminotransferase, encoded by (bin_009_contig16_50893_51216_+) or (bin_009_contig16_48808_50010_+) or (bin_009_contig16_50013_50165_+) or (bin_009_contig16_50186_50866_+).

Genes: bin_009_contig12_118860_119699_+, bin_009_contig16_50893_51216_+, bin_009_contig16_48808_50010_+, bin_009_contig16_50013_50165_+, bin_009_contig16_50186_50866_+, bin_009_contig20_25800_26729_+